Galactose metabolism in Prevotella sp. CAG:617 (metagenomic species pangenome msp_0681)
Subsystem of Gut microbiome atlas model msp_0681, a genome-scale metabolic model of Prevotella sp. CAG:617 (metagenomic species pangenome msp_0681). It holds 20 reactions.
The model file names no subsystems; reactions are grouped by the subsystem or pathway that their identifiers have in BiGG, VMH, KEGG or MetaCyc, so a group may be only a fragment of its pathway.

reaction | equation | compartment | EC | gene rule | PMID
rxn00214: UDPglucose 4-epimerase | UDP-glucose ⇌ UDP-galactose | cytosol | 5.1.3.2 | - | -
rxn00358: UDP-D-galactopyranose furanomutase | UDP-galactose ⇌ UDP-D-galacto-1,4-furanose | cytosol | 5.4.99.9 | - | -
rxn00819: Galactosylglycerol galactohydrolase | H2O + Galactosylglycerol → Glycerol + Galactose | cytosol | 3.2.1.22 | - | -
rxn00808: ATP:D-galactose 1-phosphotransferase | ATP + Galactose → ADP + D-Galactose 1-phosphate | cytosol | 2.7.1.6 | - | -
rxn00814: D-Galactose:oxygen 6-oxidoreductase | H2O + O2 + Galactose → H2O2 + H+ + D-Galactonate | cytosol | 1.1.3.9 | - | -
rxn02173: D-Galactonate hydro-lyase | D-Galactonate → H2O + 2-Dehydro-3-deoxy-D-galactonate | cytosol | 4.2.1.6 | - | -
rxn00890: 1-alpha-D-Galactosyl-myo-inositol galactohydrolase | H2O + Galactinol → Galactose + L-Inositol | cytosol | 3.2.1.22 | - | -
rxn00977: Epimelibiose galactohydrolase | H2O + Epimelibiose → Galactose + D-Mannose | cytosol | 3.2.1.22 | - | -
rxn02093: Melibiitol galactohydrolase | H2O + Melibiitol → Galactose + Sorbitol | cytosol | 3.2.1.22 | - | -
rxn02314: ATP:D-tagatose-6-phosphate 1-phosphotransferase | ATP + D-Tagatose 6-phosphate → ADP + D-Tagatose 1,6-biphosphate | cytosol | 2.7.1.11, 2.7.1.144, 2.7.1.145, 2.7.1.56 | - | -
rxn00787: D-Tagatose 1,6-bisphosphate triosephosphate lyase | D-Tagatose 1,6-biphosphate ⇌ Glycerone-phosphate + Glyceraldehyde3-phosphate | cytosol | 4.1.2.40 | - | -
rxn02317: ITP:D-Tagatose 6-phosphate 1-phosphotransferase | ITP + D-Tagatose 6-phosphate ⇌ IDP + D-Tagatose 1,6-biphosphate | cytosol | 2.7.1.11 | - | -
rxn02315: CTP:D-Tagatose 6-phosphate 1-phosphotransferase | CTP + D-Tagatose 6-phosphate → CDP + D-Tagatose 1,6-biphosphate | cytosol | 2.7.1.11 | - | -
rxn02316: UTP:D-Tagatose 6-phosphate 1-phosphotransferase | UTP + D-Tagatose 6-phosphate → UDP + D-Tagatose 1,6-biphosphate | cytosol | 2.7.1.11 | - | -
rxn02596: a-galactosidase (stachyose) | H2O + Stachyose → Galactose + Melitose | cytosol | 3.2.1.22 | - | -
rxn00818: Raffinose galactohydrolase | H2O + Melitose → Sucrose + Galactose | cytosol | 3.2.1.22 | - | -
rxn00575: alpha-D-Glucoside glucohydrolase | H2O + Sucrose → D-Glucose + D-Fructose | cytosol | 3.2.1.20, 3.2.1.26, 3.2.1.48 | - | -
rxn03838 | H2O + Manninotriose → Galactose + Melibiose | cytosol | 3.2.1.22 | - | -
rxn00817: alpha-D-Glucoside glucohydrolase | H2O + Melibiose → D-Glucose + Galactose | cytosol | 3.2.1.20, 3.2.1.22 | - | -
rxn06934: Protein-N(pai)-phosphohistidine:sugar N(pai)-phosphotransferase | H+ + Dulcose + Protein N-pros-phosphohistidine → Galactitol 1-phosphate + Protein histidine | cytosol | 2.7.1.69 | - | -